A KEGG organism pathway
Organism: Ectopseudomonas mendocina NK-01 (Prokaryotes > Bacteria > other Gammaproteobacteria > Ectopseudomonas)
Derived from the reference map by orthology, which does not show that the pathway is active here.

[Genes]
- MDS_4300: DNA-directed RNA polymerase subunit beta [K03043; EC 2.7.7.6]
- MDS_4299: DNA-directed RNA polymerase subunit beta' [K03046; EC 2.7.7.6]
- MDS_4268: DNA-directed RNA polymerase subunit alpha [K03040; EC 2.7.7.6]
- MDS_4720: DNA-directed RNA polymerase subunit omega [K03060; EC 2.7.7.6]

This pathway is RNA polymerase - Ectopseudomonas mendocina NK-01.
KEGG pathway pmk03020
Class: Genetic Information Processing > Transcription
